One subsystem of BiGGr 562_46749, a genome-scale metabolic model of Escherichia coli (genome 562.46749): 7 reactions and 9 genes.
The model file names no subsystems; reactions are grouped by the subsystem or pathway that their identifiers have in BiGG, VMH, KEGG or MetaCyc, so a group may be only a fragment of its pathway.

1. Isocitrate lyase, EC 4.1.3.1
   isocitrate(3-) => glyoxylate + succinate(2-)  (cytosol)
   Genes: KBHEEJON_05055

2. malate synthase, EC 2.3.3.9
   acetyl-CoA(4-) + glyoxylate + H2O => coenzyme A(4-) + hydron + (S)-malate(2-)  (cytosol)
   Genes: KBHEEJON_05056

3. malic enzyme (NAD), EC 1.1.1.38, 1.1.1.39
   (S)-malate(2-) + NAD(1-) => CO2 + NADH(2-) + pyruvate  (cytosol)
   Genes: KBHEEJON_02788

4. malic enzyme (NADP), EC 1.1.1.40
   (S)-malate(2-) + NADP(3-) => CO2 + NADPH(4-) + pyruvate  (cytosol)
   Genes: KBHEEJON_01379

5. inorganic triphosphatase, EC 3.6.1.25
   H2O + triphosphate(4-) => hydron + phosphate + diphosphate(3-)  (cytosol)
   Genes: KBHEEJON_01338 or KBHEEJON_01092 or KBHEEJON_00760

6. phosphoenolpyruvate carboxykinase, EC 4.1.1.49
   ATP(4-) + oxaloacetate(2-) => ADP(3-) + CO2 + phosphonatoenolpyruvate  (cytosol)
   Genes: KBHEEJON_00437

7. phosphoenolpyruvate carboxylase, EC 4.1.1.31
   CO2 + H2O + phosphonatoenolpyruvate => hydron + oxaloacetate(2-) + phosphate  (cytosol)
   Genes: KBHEEJON_05116

Subsystem: Anaplerotic Reactions